One subsystem of Path2Models BMID000000141260, a genome-scale metabolic model of Methylocella silvestris (strain BL2 / DSM 15510 / NCIMB 13906): 4 reactions and 8 genes.
The model assigns no subsystems; reactions are grouped by the KEGG pathway of their KEGG reaction, so a group may be only a fragment of its pathway. Arrows are two-way because the pipeline did not curate directions.

reaction | equation | compartment | EC | gene rule | PMID
dTDP-6-deoxy-L-talose:NADP+ 4-oxidoreductase | H(+) + dTDP-4-dehydro-6-deoxy-L-mannose(2-) + NADPH <-> NADP(+) + dTDP-6-deoxy-beta-L-mannose | intracellular | 1.1.1.133, 1.1.1.134 | Msil_2712 or MetaCyc_GCND_2755_MONOMER | -
dTDP-4-dehydro-6-deoxy-D-glucose 3,5-epimerase | dTDP-4-dehydro-6-deoxy-L-mannose(2-) <-> dTDP-4-dehydro-6-deoxy-alpha-D-glucose | intracellular | 5.1.3.13 | Msil_2710 or MetaCyc_GCND_2753_MONOMER | -
dTDPglucose 4,6-hydro-lyase | H2O + dTDP-4-dehydro-6-deoxy-alpha-D-glucose <-> dTDP-alpha-D-glucose | intracellular | 4.2.1.46 | Msil_2711 or MetaCyc_GCND_2754_MONOMER | -
dTTP:alpha-D-glucose-1-phosphate thymidylyltransferase | H(+) + diphosphate(3-) + dTDP-alpha-D-glucose <-> H(+) + dTTP(3-) + alpha-D-glucose 1-phosphate(2-) | intracellular | 2.7.7.24, 2.7.7.33 | Msil_2713 or MetaCyc_GCND_2756_MONOMER | -

Subsystem: Polyketide sugar unit biosynthesis